Valine, leucine and isoleucine biosynthesis in an organism or community that the file does not name
Subsystem of HOT1A3_Union_nogap_model_SEED_model (wosnat/HOT1A3-model), a genome-scale metabolic model of an organism or community that the file does not name. It holds 17 reactions and 13 genes.
The model file names no subsystems; reactions are grouped by the subsystem or pathway that their identifiers have in BiGG, VMH, KEGG or MetaCyc, so a group may be only a fragment of its pathway.

1. 2 3 Dihydroxy 3 methylpentanoate NADP plus oxidoreductase isomerizing (rxn03435_c0), EC 1.1.1.86
   NADP + 2,3-Dihydroxy-3-methylvalerate ⇌ NADPH + H+ + (R)-3-Hydroxy-3-methyl-2-oxopentanoate  (cytosol_0)
   Genes: ACZ81_RS19620

2. (S)-2-Aceto-2-hydroxybutanoate:NADP+ oxidoreductase (isomerizing) (rxn03436_c0), EC 1.1.1.86, 5.4.99.3
   2-Aceto-2-hydroxybutanoate ⇌ (R)-3-Hydroxy-3-methyl-2-oxopentanoate  (cytosol_0)
   Genes: ACZ81_RS19620

3. L-Valine:pyruvate aminotransferase (rxn00904_c0), EC 2.6.1.66
   Pyruvate + L-Valine ⇌ L-Alanine + 3-Methyl-2-oxobutanoate  (cytosol_0)
   Genes: ACZ81_RS11410 or ACZ81_RS11240

4. acetyl CoA 3 methyl 2 oxobutanoate C acetyltransferase thioester hydrolysing carboxymethyl forming (rxn00902_c0), EC 2.3.3.13, 4.1.3.12
   H2O + Acetyl-CoA + 3-Methyl-2-oxobutanoate → CoA + H+ + 2-Isopropylmalate  (cytosol_0)
   Genes: ACZ81_RS04565

5. 2-Isopropylmalate hydro-lyase (rxn02789_c0), EC 4.2.1.33
   2-Isopropylmalate ⇌ H2O + 2-Isopropylmaleate  (cytosol_0)
   Genes: ACZ81_RS04555 or ACZ81_RS04550

6. 3-Isopropylmalate hydro-lyase (rxn02811_c0), EC 4.2.1.33
   3-Isopropylmalate ⇌ H2O + 2-Isopropylmaleate  (cytosol_0)
   Genes: ACZ81_RS04550 or ACZ81_RS04555

7. 3-Isopropylmalate:NAD+ oxidoreductase (rxn03062_c0), EC 1.1.1.85
   NAD + 3-Isopropylmalate ⇌ NADH + H+ + 2-isopropyl-3-oxosuccinate  (cytosol_0)
   Genes: ACZ81_RS04560 or ACZ81_RS04740

8. 2-Oxo-4-methyl-3-carboxypentanoate decarboxylation (rxn01208_c0)
   H+ + 2-isopropyl-3-oxosuccinate → CO2 + 4MOP  (cytosol_0)
   Genes: ACZ81_RS04740 or ACZ81_RS04560

9. L-Isoleucine:NAD+ oxidoreductase(deaminating) (rxn01573_c0), EC 1.4.1.9
   H2O + NAD + L-Isoleucine ⇌ NADH + NH3 + H+ + 3MOP  (cytosol_0)
   Genes: ACZ81_RS05505

10. 2 3 Dihydroxy 3 methylpentanoate hydro lyase (rxn03437_c0), EC 4.2.1.9
   2,3-Dihydroxy-3-methylvalerate → H2O + 3MOP  (cytosol_0)
   Genes: ACZ81_RS19600

11. 2R 3S 3 methylmalate NAD plus oxidoreductase (rxn00735_c0), EC 1.1.1.85
   NADH + CO2 + 2-Oxobutyrate ⇌ NAD + D-erythro-3-Methylmalate  (cytosol_0)
   Genes: ACZ81_RS04560

12. rxn02751 (rxn02751_c0)
   H2O + Citraconate ⇌ D-erythro-3-Methylmalate  (cytosol_0)
   Genes: ACZ81_RS04555 or ACZ81_RS04550

13. 2 Methylmalate hydro lyase (rxn02749_c0), EC 4.2.1.35
   D-Citramalate ⇌ H2O + Citraconate  (cytosol_0)
   Genes: ACZ81_RS04550 or ACZ81_RS04555

14. 2 3 Dihydroxy 3 methylbutanoate NADP plus oxidoreductase isomerizing (rxn03068_c0), EC 1.1.1.86
   NADP + 2,3-Dihydroxy-isovalerate ⇌ NADPH + H+ + 2-Oxo-3-hydroxyisovalerate  (cytosol_0)
   Genes: ACZ81_RS19620

15. (S)-2-Acetolactate methylmutase (rxn15511_c0), EC 1.1.1.86, 5.4.99.3
   (2S)-2-hydroxy-2-methyl-3-oxobutanoate ⇌ 2-Oxo-3-hydroxyisovalerate  (cytosol_0)
   Genes: ACZ81_RS19620

16. pyruvate 2 oxobutanoate acetaldehydetransferase decarboxylating (rxn08043_c0), EC 2.2.1.6
   Pyruvate + H+ + 2-Oxobutyrate → CO2 + 2-Aceto-2-hydroxybutanoate  (cytosol_0)
   Genes: ACZ81_RS02230 or ACZ81_RS02225 or ACZ81_RS18265

17. pyruvate pyruvate acetaldehydetransferase decarboxylating (rxn15021_c0), EC 2.2.1.6, 4.1.3.18
   2 Pyruvate + H+ → CO2 + (2S)-2-hydroxy-2-methyl-3-oxobutanoate  (cytosol_0)
   Genes: ACZ81_RS02225 or ACZ81_RS18265 or ACZ81_RS02230